UREA CYCLE in Hungatella hathewayi DSM 13479
Subsystem of Clostridium hathewayi DSM 13479 (cgj-tang/MAMBO_MCMC_run), a genome-scale metabolic model of Hungatella hathewayi DSM 13479. It holds 3 reactions and 11 genes.
The model file names no subsystems; reactions are grouped by the subsystem or pathway that their identifiers have in BiGG, VMH, KEGG or MetaCyc, so a group may be only a fragment of its pathway.

- N(2)-acetyl-L-ornithine + H2O ⇌ acetate + Ornithine in the cytosol. Acetylornithine deacetylase, reversible (EC 3.5.1.14, 3.5.1.16), encoded by g.26553.CDS.244 or g.26553.CDS.5517 or g.26553.CDS.5154.
- L-citrulline + H2O + 2 H+ ⇌ CO2 + Ammonium + Ornithine in the cytosol. L Citrulline N5 carbamoyldihydrolase, encoded by g.26553.CDS.568.
- H2O + 2 H+ + Urea → CO2 + 2 Ammonium in the cytosol. urease (EC 3.5.1.5), encoded by (g.26553.CDS.4662 and Unknown and g.26553.CDS.4329) or (g.26553.CDS.4555 and g.26553.CDS.4718 and g.26553.CDS.4023 and g.26553.CDS.4197).